Generic genome-scale metabolic model of Homo sapiens (QuantitativeBiology/ai-hackathon-humangem): Ether lipid metabolism
Organism: Homo sapiens
16 reactions and 42 genes.

1. formate dehydrogenase (palmitoyl-CoA) (MAR00703), EC 1.17.1.9
   2 H+ + 2 NADPH + palmitoyl-CoA → CoA + hexadecanol + 2 NADP+  (peroxisome)
   Genes: FAR2 or FAR1
   Evidence: PMID 15220348

2. glyceronephosphate O-acyltransferase (1-palmitoyl-dihydroxyacetone-phosphate) (MAR00706), EC 2.3.1.42
   1-palmitoyl-dihydroxyacetone-phosphate + hexadecanol → GO3P + H+ + palmitate  (peroxisome)
   Genes: GNPAT
   Evidence: PMID 10215861, 10692424, 10415121

3. glyceronephosphate O-acyltransferase (DHAP) (MAR00705), EC 2.3.1.42
   DHAP + palmitoyl-CoA → 1-palmitoyl-dihydroxyacetone-phosphate + CoA  (peroxisome)
   Genes: GNPAT
   Evidence: PMID 10215861, 9536089, 11237722, 8186247

4. glyceronephosphate O-acyltransferase (GO3P) (MAR00708), EC 2.3.1.42
   GO3P + H+ + NADPH → 1-hexadecylglycerol-3-phosphate + NADP+  (cytosol)
   Genes: GNPAT
   Evidence: PMID 2335525

5. 1-Alkyl-2-acyl-sn-glycero-3-phosphate phosphohydrolase (MAR07598), EC 3.1.3.4
   2-acyl-1-alkyl-sn-glycero-3-phosphate + H2O → 1-alkyl-2-acylglycerol + Pi  (cytosol)
   Genes: PLPP1 or LPIN2 or PLPPR2 or PLPPR4 or PLPPR3 or LPIN3 or LPIN1 or PLPP2 or PLPP5 or PLPP3 or PLPP4

6. diacylglycerol cholinephosphotransferase (1-alkyl-2-acylglycerol) (MAR07600), EC 2.7.8.2
   1-alkyl-2-acylglycerol + CDP-choline → 1-radyl-2-acyl-sn-glycero-3-phosphocholine + CMP + H+  (cytosol)
   Genes: CHPT1 or CEPT1

7. plasmanylcholine 2-acylhydrolase (MAR07615), EC 3.1.1.4
   1-radyl-2-acyl-sn-glycero-3-phosphocholine + H2O → 1-organyl-2-lyso-sn-glycero-3-phosphocholine + H+ + fatty acid pool  (cytosol)
   Genes: PLA2G10 or PLA2G3 or PLA2G4C or PLA2G4A or PLA2G2D or PLA2G12A or PLA2G5 or PLA2G2F or PLA2G4D or PLB1 or PLA2G4F or PLA2G1B or PLAAT3 or PLA2G6 or PLA2G4E or PLA2G2A or PLA2G2E or PLA2G4B

8. Acyl-CoA:1-alkyl-sn-glycero-3-phosphocholine O-acyltransferase (MAR07614), EC 2.3.1.23
   1-organyl-2-lyso-sn-glycero-3-phosphocholine + acyl-CoA pool → 1-radyl-2-acyl-sn-glycero-3-phosphocholine + CoA  (cytosol)
   Genes: LPCAT2 or LPCAT3 or LPCAT1 or LPCAT4

9. ethanolaminephosphotransferase (1-alkenyl-2-acylglycerol) (MAR07604), EC 2.7.8.1
   1-alkenyl-2-acylglycerol + CDP-ethanolamine ⇌ CMP + H+ + O-1-alk-1-enyl-2-acyl-sn-glycero-3-phosphoethanolamine  (cytosol)
   Genes: CEPT1 or SELENOI

10. plasmenylethanolamine 2-acylhydrolase (MAR07603), EC 3.1.1.4
   H2O + O-1-alk-1-enyl-2-acyl-sn-glycero-3-phosphoethanolamine → 1-(1-alkenyl)-sn-glycero-3-phosphoethanolamine + H+ + fatty acid pool  (cytosol)
   Genes: PLA2G10 or PLA2G3 or PLA2G4C or PLA2G4A or PLA2G2D or PLA2G12A or PLA2G5 or PLA2G2F or PLA2G4D or PLB1 or PLA2G4F or PLA2G1B or PLAAT3 or PLA2G6 or PLA2G4E or PLA2G2A or PLA2G2E or PLA2G4B

11. Acyl-CoA:1-alkenylglycerophosphoethanolamine O-acyltransferase (MAR07602), EC 2.3.1.23
   1-(1-alkenyl)-sn-glycero-3-phosphoethanolamine + acyl-CoA pool → CoA + O-1-alk-1-enyl-2-acyl-sn-glycero-3-phosphoethanolamine  (cytosol)
   Genes: LPCAT2 or LPCAT3 or LPCAT1 or LPCAT4

12. phospholipase D (O-1-alk-1-enyl-2-acyl-sn-glycero-3-phosphoethanolamine) (MAR07605), EC 3.1.4.4
   H2O + O-1-alk-1-enyl-2-acyl-sn-glycero-3-phosphoethanolamine → 2-acyl-1-(1-alkenyl)-sn-glycero-3-phosphate + ethanolamine + H+  (cytosol)
   Genes: PLD1 or PLD2

13. Lysoplasmalogen ethanolamine phosphohydrolase (MAR07606), EC 3.1.4.38
   1-(1-alkenyl)-sn-glycero-3-phosphoethanolamine + H2O → 1-(1-alkenyl)-sn-glycerol + ethanolamine-phosphate + H+  (cytosol)

14. 1-(1-Alkenyl)-sn-glycero-3-phosphoethanolamine ethanolaminehydrolase (MAR07607), EC 3.1.4.39
   1-(1-alkenyl)-sn-glycero-3-phosphoethanolamine + H+ + H2O → 1-(1-alkenyl)-sn-glycero-3-phosphate + ethanolamine  (cytosol)
   Genes: ENPP2

15. CDP-choline:1-alkyl-2-acetylglycerol cholinephosphotransferase (MAR07610), EC 2.7.8.2
   1-alkyl-2-acetyl-sn-glycerol + CDP-choline ⇌ 2-acetyl-1-alkyl-sn-glycero-3-phosphocholine + CMP + H+  (cytosol)
   Genes: CHPT1 or CEPT1

16. fatty acyl-CoA reduction (MAR10061), EC 1.2.1.84
   2 H+ + 2 NADPH + acyl-CoA pool → CoA + 2 NADP+ + Hydroxy Alkyl Chain  (peroxisome)
   Genes: FAR2 or FAR1